One subsystem of EMBL GEMs Anaerococcus tetradius ATCC 35098, a genome-scale metabolic model of Anaerococcus tetradius ATCC 35098: 6 reactions and 4 genes.
The model file names no subsystems; reactions are grouped by the subsystem or pathway that their identifiers have in BiGG, VMH, KEGG or MetaCyc, so a group may be only a fragment of its pathway.

1. Cytosine 5 methyltransferase, EC 2.1.1.37
   S-Adenosyl-L-methionine + Cytosine <=> S-Adenosyl-L-homocysteine + H+ + 5-Methylcytosine  (cytosol)
   Genes: WP_004837749.1

2. Methionine adenosyltransferase, EC 2.5.1.6
   ATP + H2O + L-Methionine => S-Adenosyl-L-methionine + Phosphate + Diphosphate  (cytosol)
   Genes: WP_004837599.1

3. Methionine oxidation (spontaneous)
   Hydrogen peroxide + L-Methionine => H2O + L-Methionine Sulfoxide  (cytosol)
   Genes: none (spontaneous)

4. L-methionine-S-oxide reductase, EC 1.8.4.14
   L-Methionine Sulfoxide + Reduced thioredoxin => H2O + L-Methionine + Oxidized thioredoxin  (cytosol)
   Genes: WP_004836770.1 or WP_004837281.1

5. Methionine oxidation 2 (spontaneous)
   Hydrogen peroxide + L-Methionine => H2O + L-methionine-R-sulfoxide  (cytosol)
   Genes: none (spontaneous)

6. L-methionine-R-sulfoxide reductase, EC 1.8.4.14
   L-methionine-R-sulfoxide + Reduced thioredoxin => H2O + L-Methionine + Oxidized thioredoxin  (cytosol)
   Genes: WP_004836770.1

Genes: WP_004837749.1, WP_004837599.1, WP_004836770.1, WP_004837281.1

Subsystem: Methionine Metabolism